A KEGG organism pathway
Organism: Alteromonas sp. I4 (Prokaryotes > Bacteria > other Gammaproteobacteria > Alteromonas)
Projected from a reference pathway through KEGG orthologs, so not all of it need apply to this organism.
Only part of this genome's gene assignments is listed here.

Reaction sequence 1
1. UMP <=> UDP. ATP + UMP <=> ADP + UDP (R00158, EC 2.7.4.22). Catalysed by uridylate kinase: pyrH (AltI4_30810).
2. UDP <=> UTP. ATP + UDP <=> ADP + UTP (R00156, EC 2.7.4.6). Catalysed by nucleoside-diphosphate kinase: ndk (AltI4_11980).
3. UTP => CTP. ATP + UTP + Ammonia <=> ADP + Orthophosphate + CTP (R00571, EC 6.3.4.2). Catalysed by CTP synthase: pyrG (AltI4_11580). Alternatively: ATP + UTP + L-Glutamine + H2O <=> ADP + Orthophosphate + CTP + L-Glutamate (R00573, EC 6.3.4.2). Catalysed by CTP synthase: pyrG.
4. CTP <=> CDP. ATP + CDP <=> ADP + CTP (R00570, EC 2.7.4.6). Catalysed by nucleoside-diphosphate kinase: ndk.

Reaction sequence 2
1. ADP => dADP. dADP + Thioredoxin disulfide + H2O <=> Thioredoxin + ADP (R02017, EC 1.17.4.1). Catalysed by ribonucleoside-diphosphate reductase alpha chain: nrdA (AltI4_22800); ribonucleoside-diphosphate reductase beta chain: nrdB (AltI4_22810).
2. dADP => dATP. ATP + dADP <=> ADP + dATP (R01137, EC 2.7.4.6). Catalysed by nucleoside-diphosphate kinase: ndk.
3. New starting compound: GDP => dGDP. dGDP + Thioredoxin disulfide + H2O <=> GDP + Thioredoxin (R02019, EC 1.17.4.1). Catalysed by ribonucleoside-diphosphate reductase alpha chain: nrdA; ribonucleoside-diphosphate reductase beta chain: nrdB.
4. dGDP => dGTP. ATP + dGDP <=> ADP + dGTP (R01857, EC 2.7.4.6). Catalysed by nucleoside-diphosphate kinase: ndk.
5. New starting compound: CDP => dCDP. dCDP + Thioredoxin disulfide + H2O <=> Thioredoxin + CDP (R02024, EC 1.17.4.1). Catalysed by ribonucleoside-diphosphate reductase alpha chain: nrdA; ribonucleoside-diphosphate reductase beta chain: nrdB.
6. dCDP <=> dCTP. ATP + dCDP <=> ADP + dCTP (R02326, EC 2.7.4.6). Catalysed by nucleoside-diphosphate kinase: ndk.
7. New starting compound: UDP => dUDP. dUDP + Thioredoxin disulfide + H2O <=> Thioredoxin + UDP (R02018, EC 1.17.4.1). Catalysed by ribonucleoside-diphosphate reductase alpha chain: nrdA; ribonucleoside-diphosphate reductase beta chain: nrdB.
8. dUDP <=> dUTP. ATP + dUDP <=> ADP + dUTP (R02331, EC 2.7.4.6). Catalysed by nucleoside-diphosphate kinase: ndk.

Reaction sequence 3
1. L-Glutamine => Carbamoyl phosphate. 2 ATP + L-Glutamine + HCO3- + H2O <=> 2 ADP + Orthophosphate + L-Glutamate + Carbamoyl phosphate (R00575, EC 6.3.5.5). Catalysed by carbamoyl-phosphate synthase large subunit: carB (AltI4_15030); carbamoyl-phosphate synthase small subunit: carA (AltI4_15020).
2. Carbamoyl phosphate => N-Carbamoyl-L-aspartate. Carbamoyl phosphate + L-Aspartate <=> Orthophosphate + N-Carbamoyl-L-aspartate (R01397, EC 2.1.3.2). Catalysed by aspartate carbamoyltransferase catalytic subunit: pyrB (AltI4_03310).
3. N-Carbamoyl-L-aspartate <=> (S)-Dihydroorotate. (S)-Dihydroorotate + H2O <=> N-Carbamoyl-L-aspartate (R01993, EC 3.5.2.3). Catalysed by dihydroorotase: pyrC (AltI4_36920).
4. (S)-Dihydroorotate <=> Orotate. (S)-Dihydroorotate + Quinone <=> Orotate + Hydroquinone (R01868, EC 1.3.5.2). Catalysed by dihydroorotate dehydrogenase: pyrD (AltI4_21700).
5. Orotate + 5-Phospho-alpha-D-ribose 1-diphosphate <=> Orotidine 5'-phosphate. Orotidine 5'-phosphate + Diphosphate <=> Orotate + 5-Phospho-alpha-D-ribose 1-diphosphate (R01870, EC 2.4.2.10). Catalysed by orotate phosphoribosyltransferase: pyrE (AltI4_44120).
6. Orotidine 5'-phosphate => UMP. Orotidine 5'-phosphate <=> UMP + CO2 (R00965, EC 4.1.1.23). Catalysed by orotidine-5'-phosphate decarboxylase: pyrF (AltI4_22690).

Reaction sequence 4 (genes listed for only part of it)
1. UDP => dUDP. Reaction R02018 (nrdA, nrdB), as in step 7 of reaction sequence 2.
2. dUDP <=> dUTP. Reaction R02331 (ndk), as in step 8 of reaction sequence 2.
3. dUTP => dUMP. Reaction R02100.
4. dUMP => dTMP. dUMP + 5,10-Methylenetetrahydrofolate <=> Dihydrofolate + dTMP (R02101, EC 2.1.1.45). Catalysed by thymidylate synthase: thyA (AltI4_06680).
5. dTMP => dTDP. ATP + dTMP <=> ADP + dTDP (R02094, EC 2.7.4.9). Catalysed by dTMP kinase: tmk (AltI4_23990).
6. dTDP <=> dTTP. ATP + dTDP <=> ADP + dTTP (R02093, EC 2.7.4.6). Catalysed by nucleoside-diphosphate kinase: ndk.

Reaction sequence 5 (genes listed for only part of it)
1. Uracil => (Z)-3-Ureidoacrylate peracid. Uracil + Reduced FMN + Oxygen <=> (Z)-3-Ureidoacrylate peracid + FMN (R09936, EC 1.14.99.46). Catalysed by pyrimidine oxygenase: AltI4_01200; flavin reductase: rutF (AltI4_38170).
2. (Z)-3-Ureidoacrylate peracid => (Z)-3-Peroxyaminoacrylate. (Z)-3-Ureidoacrylate peracid + H2O <=> (Z)-3-Peroxyaminoacrylate + Carbamate (R09947, EC 3.5.1.110). Catalysed by ureidoacrylate peracid hydrolase: rutB (AltI4_38130).
3. (Z)-3-Peroxyaminoacrylate <=> Aminoacrylate (R09982). Catalysed by aminoacrylate peracid reductase: rutC (AltI4_38140).
4. Aminoacrylate => 3-Oxopropanoate. Aminoacrylate + H2O <=> 3-Oxopropanoate + Ammonia (R09983, EC 3.5.1.-). Catalysed by aminoacrylate hydrolase: rutD (AltI4_38150).
5. 3-Oxopropanoate => 3-Hydroxypropanoate. Reaction R09289.

Further reactions
Uracil => UMP. UMP + Diphosphate <=> Uracil + 5-Phospho-alpha-D-ribose 1-diphosphate (R00966, EC 2.4.2.9). Catalysed by uracil phosphoribosyltransferase: upp (AltI4_32040).
UMP => Uridine. UMP + H2O <=> Uridine + Orthophosphate (R00963, EC 3.1.3.5). Catalysed by 5'/3'-nucleotidase: surE_1 (AltI4_06510), surE_2 (AltI4_09740).
Uridine => UMP. ATP + Uridine <=> ADP + UMP (R00964, EC 2.7.1.48). Catalysed by uridine kinase: udk (AltI4_05110).
Uridine => UMP. UTP + Uridine <=> UDP + UMP (R00967). Catalysed by uridine kinase: udk.
Uridine => UMP. GTP + Uridine <=> GDP + UMP (R00968, EC 2.7.1.48). Catalysed by uridine kinase: udk.
Uridine => UMP. ITP + Uridine <=> IDP + UMP (R00970). Catalysed by uridine kinase: udk.
Uridine => UMP. dGTP + Uridine <=> dGDP + UMP (R01880). Catalysed by uridine kinase: udk.
Uridine => UMP. dTTP + Uridine <=> dTDP + UMP (R02097). Catalysed by uridine kinase: udk.
Uridine => UMP. dCTP + Uridine <=> dCDP + UMP (R02327). Catalysed by uridine kinase: udk.
Uridine => UMP. dUTP + Uridine <=> dUDP + UMP (R02332). Catalysed by uridine kinase: udk.
dUMP => dUDP. ATP + dUMP <=> ADP + dUDP (R02098, EC 2.7.4.9). Catalysed by dTMP kinase: tmk.
dUMP => Deoxyuridine. dUMP + H2O <=> Deoxyuridine + Orthophosphate (R02102, EC 3.1.3.5). Catalysed by 5'/3'-nucleotidase: surE_1, surE_2.
Deoxyuridine => dUMP. ATP + Deoxyuridine <=> ADP + dUMP (R02099, EC 2.7.1.21). Catalysed by thymidine kinase: tdk (AltI4_31950).
dTMP => Thymidine. dTMP + H2O <=> Thymidine + Orthophosphate (R01569, EC 3.1.3.5). Catalysed by 5'/3'-nucleotidase: surE_1, surE_2.
Thymidine => dTMP. ATP + Thymidine <=> ADP + dTMP (R01567, EC 2.7.1.21). Catalysed by thymidine kinase: tdk.
dTTP => dTMP. dTTP + H2O <=> dTMP + Diphosphate (R11323, EC 3.6.1.9). Catalysed by nucleoside triphosphate diphosphatase: mazG (AltI4_34570).
Ureidoacrylate => Aminoacrylate + Carbamate. Ureidoacrylate + H2O <=> Aminoacrylate + Carbamate (R09980, EC 3.5.1.110). Catalysed by ureidoacrylate peracid hydrolase: rutB.
UTP => UMP. UTP + H2O <=> UMP + Diphosphate (R00662, EC 3.6.1.9). Catalysed by nucleoside triphosphate diphosphatase: mazG.
CTP => CMP. CTP + H2O <=> CMP + Diphosphate (R00515, EC 3.6.1.9). Catalysed by nucleoside triphosphate diphosphatase: mazG.
Cytidine => CMP. ATP + Cytidine <=> ADP + CMP (R00513, EC 2.7.1.48). Catalysed by uridine kinase: udk.
CMP => Cytidine. CMP + H2O <=> Cytidine + Orthophosphate (R00511, EC 3.1.3.5). Catalysed by 5'/3'-nucleotidase: surE_1, surE_2.
Cytidine => CMP. UTP + Cytidine <=> UDP + CMP (R00516). Catalysed by uridine kinase: udk.
CMP <=> CDP. ATP + CMP <=> ADP + CDP (R00512, EC 2.7.4.25). Catalysed by CMP/dCMP kinase: cmk (AltI4_22740).
dCMP => Deoxycytidine. dCMP + H2O <=> Deoxycytidine + Orthophosphate (R01664, EC 3.1.3.5). Catalysed by 5'/3'-nucleotidase: surE_1, surE_2.
dCMP <=> dCDP. ATP + dCMP <=> ADP + dCDP (R01665, EC 2.7.4.25). Catalysed by CMP/dCMP kinase: cmk.
2'-Deoxy-5-hydroxymethylcytidine-5'-diphosphate => 2'-Deoxy-5-hydroxymethylcytidine-5'-triphosphate. 2'-Deoxy-5-hydroxymethylcytidine-5'-diphosphate + ATP <=> 2'-Deoxy-5-hydroxymethylcytidine-5'-triphosphate + ADP (R00139, EC 2.7.4.6). Catalysed by nucleoside-diphosphate kinase: ndk.
Deoxycytidine => Deoxyuridine. Deoxycytidine + H2O <=> Deoxyuridine + Ammonia (R02485, EC 3.5.4.5). Catalysed by cytidine deaminase: cdd (AltI4_19910).
dCTP => dUTP. dCTP + H2O <=> dUTP + Ammonia (R02325, EC 3.5.4.13). Catalysed by dCTP deaminase: dcd (AltI4_16820).
Cytidine => CMP. GTP + Cytidine <=> GDP + CMP (R00517, EC 2.7.1.48). Catalysed by uridine kinase: udk.
Cytidine => CMP. dATP + Cytidine <=> dADP + CMP (R01548). Catalysed by uridine kinase: udk.
Cytidine => Uridine. Cytidine + H2O <=> Uridine + Ammonia (R01878, EC 3.5.4.5). Catalysed by cytidine deaminase: cdd.
Cytidine => CMP. dGTP + Cytidine <=> dGDP + CMP (R02091). Catalysed by uridine kinase: udk.
Cytidine => CMP. dCTP + Cytidine <=> dCDP + CMP (R02371). Catalysed by uridine kinase: udk.
Cytidine => CMP. dUTP + Cytidine <=> dUDP + CMP (R02372). Catalysed by uridine kinase: udk.
3'-UMP => Uridine. 3'-UMP + H2O <=> Uridine + Orthophosphate (R01877, EC 3.1.3.6). Catalysed by 5'/3'-nucleotidase: surE_1, surE_2.
3'-CMP => Cytidine. 3'-CMP + H2O <=> Cytidine + Orthophosphate (R02370, EC 3.1.3.6). Catalysed by 5'/3'-nucleotidase: surE_1, surE_2.

The pathway described above: Pyrimidine metabolism - Alteromonas sp. I4
KEGG pathway alto00240
Class: Metabolism > Nucleotide metabolism

Modules complete in this genome
Pyrimidine ribonucleotide biosynthesis, UMP => UDP/UTP,CDP/CTP (M00052)
Deoxyribonucleotide biosynthesis, ADP/GDP/CDP/UDP => dATP/dGTP/dCTP/dUTP (M00053)
